Organism: Homo sapiens
Category: Metabolic

## Description
A triglyceride (TG, triacylglycerol, TAG, or triacylglyceride) is an ester derived from glycerol and three fatty acids. Triglycerides are the main constituents of body fat in humans and other animals, as well as vegetable fat. They are also present in the blood to enable the bidirectional transference of adipose fat and blood glucose from the liver, and are a major component of human skin oils. (Wikipedia) De novo biosynthesis of triglycerides is also known as the phosphatidic acid pathway, and it is mainly associated with the liver and adipose tissue. All membrane-localized enzymes are coloured dark green in the image. First, dihydroxyacetone phosphate (or glycerone phosphate) from glycolysis is used by the cytosolic enzyme glycerol-3-phosphate dehydrogenase [NAD(+)] to synthesize sn-glycerol 3-phosphate. Second, the mitochondrial outer membrane enzyme glycerol-3-phosphate acyltransferase esterifies an acyl-group to the sn-1 position of sn-glycerol 3-phosphate to form 1-acyl-sn-glycerol 3-phosphate (lysophosphatidic acid or LPA). The next three steps are localized to the endoplasmic reticulum membrane. The enzyme 1-acyl-sn-glycerol-3-phosphate acyltransferase converts LPA into phosphatidic acid (1,2-diacyl-sn-glycerol 3-phosphate) by esterifying an acyl-group to the sn-2 position of the glycerol backbone. Next, magnesium-dependent phosphatidate phosphatase catalyzes the conversion of phosphatidic acid into diacylglycerol. Last, the enzyme diacylglycerol O-acyltransferase synthesizes triacylglycerol from diacylglycerol and a fatty acyl-CoA.

## Steps
1. NADH + Dihydroxyacetone phosphate + Hydrogen Ion => NAD + Glycerol 3-phosphate; enzyme: Glycerol-3-phosphate dehydrogenase [NAD(+)], cytoplasmic (GPD1)
2. Isoeicosanoyl-CoA + Glycerol 3-phosphate => Coenzyme A + LPA(i-20:0/0:0); enzyme: Glycerol-3-phosphate acyltransferase 1, mitochondrial (GPAM)
3. LPA(i-20:0/0:0) + Isohexadecanoyl-CoA => Coenzyme A + PA(i-20:0/i-16:0); enzyme: 1-acyl-sn-glycerol-3-phosphate acyltransferase alpha (AGPAT1)
4. Water + PA(i-20:0/i-16:0) => DG(i-20:0/i-16:0/0:0) + Phosphate; enzyme: Phosphatidate phosphatase LPIN1 (LPIN1)
5. DG(i-20:0/i-16:0/0:0) + Isoheneicosanoyl-CoA => Coenzyme A + TG(i-20:0/i-16:0/i-21:0); enzyme: Diacylglycerol O-acyltransferase 1 (DGAT1)

## Linked pathways
Glycolysis via Dihydroxyacetone phosphate

## Proteins
Glycerol-3-phosphate acyltransferase 1, mitochondrial (GPAM, Q9HCL2); Glycerol-3-phosphate dehydrogenase [NAD(+)], cytoplasmic (GPD1, P21695); 1-acyl-sn-glycerol-3-phosphate acyltransferase alpha (AGPAT1, Q99943); Diacylglycerol O-acyltransferase 1 (DGAT1, O75907); Phosphatidate phosphatase LPIN1 (LPIN1, Q14693)

## Metabolites
Coenzyme A; DG(i-20:0/i-16:0/0:0); Dihydroxyacetone phosphate; Glycerol 3-phosphate; Hydrogen Ion; Isoeicosanoyl-CoA; Isoheneicosanoyl-CoA; Isohexadecanoyl-CoA; LPA(i-20:0/0:0); NAD; NADH; PA(i-20:0/i-16:0); Phosphate; TG(i-20:0/i-16:0/i-21:0); Water

## References
PMID 18238778, PMID 21873652, PMID 16214399, PMID 8944226, PMID 24549054, PMID 7772607, PMID 14702039, PMID 17974005

Pathway: De Novo Triacylglycerol Biosynthesis TG(i-20:0/i-16:0/i-21:0) (SMP0040501, PW041405)